One subsystem of 1316408.3 (emmamglass/PATHGENN), a genome-scale metabolic model of Streptococcus sp. HSISM1: 36 reactions.
The model file names no subsystems; reactions are grouped by the subsystem or pathway that their identifiers have in BiGG, VMH, KEGG or MetaCyc, so a group may be only a fragment of its pathway.

- Mn2+ [extracellular] → Mn2+ [cytosol]. manganese transport in via permease (no H+), no gene assigned.
- L-Lysine [extracellular] → L-Lysine [cytosol]. L-lysine transport via diffusion (extracellular to periplasm), no gene assigned.
- Pyridoxol [extracellular] + H2O [cytosol] + ATP [cytosol] → ADP [cytosol] + Phosphate [cytosol] + H+ [cytosol] + Pyridoxol [cytosol]. Pyridoxine active transporter, no gene assigned.
- L-Histidine [extracellular] → L-Histidine [cytosol]. L-histidine transport via diffusion (extracellular to periplasm), no gene assigned.
- L-Tyrosine [extracellular] → L-Tyrosine [cytosol]. L-tyrosine transport via diffusion (extracellular to periplasm), no gene assigned.
- K+ [extracellular] → K+ [cytosol]. Potassium uptake (EC 1.A.1.-.-), no gene assigned.
- Co2+ [extracellular] → Co2+ [cytosol]. cobalt (Co+2) transport via diffusion (extracellular to periplasm), no gene assigned.
- Cytosine [extracellular] → Cytosine [cytosol]. cytosine transport via diffusion (extracellular to periplasm), no gene assigned.
- L-Valine [extracellular] → L-Valine [cytosol]. Trans-Rxnbwi-115362.Ce.Maizeexp.Val_Val, no gene assigned.
- L-Cysteine [extracellular] → L-Cysteine [cytosol]. L-cysteine transport via diffusion (extracellular to periplasm), no gene assigned.
- BIOT [extracellular] → BIOT [cytosol]. TRANS-RXN0-240.cp, no gene assigned.
- Thyminose [extracellular] → Thyminose [cytosol]. Trans-Rxnavi-26433.Ce.Brachyexp.2-Deoxyribose_2-Deoxyribose, no gene assigned.
- HYXN [extracellular] → HYXN [cytosol]. Hypoxanthine transport via diffusion (extracellular to periplasm), no gene assigned.
- Nicotinamide [extracellular] → Nicotinamide [cytosol]. Nicotinamide Transport, no gene assigned.
- L-Isoleucine [extracellular] → L-Isoleucine [cytosol]. L-isoleucine transport via diffusion (extracellular to periplasm), no gene assigned.
- L-Arginine [extracellular] → L-Arginine [cytosol]. L-arginine transport via diffusion (extracellular to periplasm), no gene assigned.
- Cl- [extracellular] → Cl- [cytosol]. chloride (Cl-1) transport via diffusion (extracellular to periplasm), no gene assigned.
- L-Leucine [extracellular] → L-Leucine [cytosol]. L-leucine transport via diffusion (extracellular to periplasm), no gene assigned.
- L-Valine [extracellular] + Na+ [extracellular] → Na+ [cytosol] + L-Valine [cytosol]. L-Valine Transport In Via Sodium Symport, no gene assigned.
- Folate [extracellular] → Folate [cytosol]. Folate Transport (Plasma Membrane), no gene assigned.
- L-Tryptophan [extracellular] → L-Tryptophan [cytosol]. tryptophan uptake, no gene assigned.
- Riboflavin [extracellular] → Riboflavin [cytosol]. Riboflavin permease, no gene assigned.
- L-Proline [extracellular] → L-Proline [cytosol]. L-proline transport via diffusion (extracellular to periplasm), no gene assigned.
- L-Methionine [extracellular] → L-Methionine [cytosol]. L-methionine transport via diffusion (extracellular to periplasm), no gene assigned.
- Mg [extracellular] → Mg [cytosol]. magnesium transport in/out via permease (no H+) (EC 1.A.35.-.-), no gene assigned.
- Phosphate [extracellular] → Phosphate [cytosol]. phosphate transport via diffusion (extracellular to periplasm), no gene assigned.
- Ca2+ [extracellular] → Ca2+ [cytosol]. calcium (Ca+2) transport via diffusion (extracellular to periplasm), no gene assigned.
- L-Alanine [extracellular] + Na+ [extracellular] → L-Alanine [cytosol] + Na+ [cytosol]. Alanine-Sodium Symporter, no gene assigned.
- L-Asparagine [extracellular] + Na+ [extracellular] → L-Asparagine [cytosol] + Na+ [cytosol]. Asparagine/Na+ symporter, no gene assigned.
- L-Glutamine [extracellular] + Na+ [extracellular] → L-Glutamine [cytosol] + Na+ [cytosol]. Na+ Glutamine symporter, no gene assigned.
- Glycine [extracellular] + Na+ [extracellular] → Glycine [cytosol] + Na+ [cytosol]. glycine transport in via sodium symport (periplasm), no gene assigned.
- D-Glucose [extracellular] → D-Glucose [cytosol]. glucose transport via diffusion (extracellular to periplasm), no gene assigned.
- L-Phenylalanine [extracellular] → L-Phenylalanine [cytosol]. L-phenylalanine transport via diffusion (extracellular to periplasm), no gene assigned.
- L-Serine [extracellular] + Na+ [extracellular] → L-Serine [cytosol] + Na+ [cytosol]. L-serine via sodium symport (periplasm), no gene assigned.
- L-Threonine [extracellular] + Na+ [extracellular] → L-Threonine [cytosol] + Na+ [cytosol]. L-threonine  via sodium symport (periplasm), no gene assigned.
- L-Glutamate [extracellular] + L-Aspartate [extracellular] → L-Glutamate [cytosol] + L-Aspartate [cytosol]. aspartate-glutamate peroxisomal shuttle, no gene assigned.

Subsystem: Transport